AGORA2 Aeromonas dhakensis 173: Fatty acid synthesis
Organism: Aeromonas dhakensis 173
130 reactions and 32 genes.

1. 3-hydroxyacyl-CoA dehydratase (3-hydroxyisobutyryl-CoA) (ECOAH12), EC 4.2.1.17
   2-Methylprop-2-enoyl-CoA + H2O => (S)-3-Hydroxyisobutyryl-CoA  (cytosol)
   Genes: WP_017779678.1 or WP_017779666.1 or F879_RS0110785 or F879_RS0117305 or F879_RS0118445 or F879_RS0121510 or WP_026141442.1 or F879_RS0110710 or WP_017780192.1
   MetaNetX MNXR32870

2. 3-hydroxyacyl-CoA ((R)-3-hydroxybutanoyl-CoA) (ECOAH1R), EC 4.2.1.55
   (R)-3-hydroxybutanoyl-CoA(4-) <=> crotonoyl-CoA(4-) + H2O  (cytosol)
   Genes: F879_RS0115130
   MetaNetX MNXR154

3. 3-hydroxyacyl-CoA dehydratase (3-hydroxybutanoyl-CoA) (ECOAH1), EC 4.2.1.17
   (S)-3-hydroxybutanoyl-CoA(4-) <=> crotonoyl-CoA(4-) + H2O  (cytosol)
   Genes: F879_RS0117305 or WP_017780192.1 or F879_RS0110710 or F879_RS0118445 or WP_026141442.1 or F879_RS0121510 or WP_017779678.1 or WP_017779666.1 or F879_RS0110785
   MetaNetX MNXR1863

4. 2-Methylprop-2-enoyl-CoA (2-Methylbut-2-enoyl-CoA) (ECOAH9), EC 4.2.1.17
   2-methylcrotonoyl-CoA(4-) + H2O <=> (2S,3S)-3-hydroxy-2-methylbutanoyl-CoA(4-)  (cytosol)
   Genes: WP_017779666.1 or WP_017779678.1 or F879_RS0110785 or F879_RS0117305 or WP_017780192.1 or F879_RS0110710 or F879_RS0118445 or F879_RS0121510 or WP_026141442.1
   MetaNetX MNXR1873

5. 3-hydroxyacyl-CoA dehydrogenase (2-Methylacetoacetyl-CoA) (HACD9), EC 1.1.1.35
   (2S,3S)-3-hydroxy-2-methylbutanoyl-CoA(4-) + NAD+ <=> 2-methylacetoacetyl-CoA(4-) + H+ + NADH  (cytosol)
   Genes: (unknown gene and (F879_RS0121510 or F879_RS0118445)) or (F879_RS0121510 or F879_RS0118445)
   MetaNetX MNXR2909

6. Fatty-Acid- Coenzyme A Ligase (Tetradecanoate) (FACOAL140i), EC 6.2.1.3
   ATP + CoA + tetradecanoate (n-C14:0) => AMP + Diphosphate + Tetradecanoyl-CoA (n-C14:0CoA)  (cytosol)
   Genes: F879_RS0117970 or F879_RS0106585 or F879_RS0113335 or WP_017778991.1 or F879_RS0105505 or F879_RS0115435 or WP_017780547.1 or F879_RS0109525 or WP_017780235.1

7. C160 Fatty Acid Activation (FACOAL160i), EC 6.2.1.3
   ATP + CoA + Hexadecanoate (n-C16:0) => AMP + Palmitoyl-CoA (n-C16:0CoA) + Diphosphate  (cytosol)
   Genes: F879_RS0117970 or F879_RS0105505 or WP_017778991.1 or F879_RS0106585 or F879_RS0113335 or WP_017780235.1 or F879_RS0109525 or WP_017780547.1 or F879_RS0115435

8. Fatty-Acid- Coenzyme A Ligase (Hexadecenoate) (FACOAL161)
   ATP + CoA + Hexadecenoate (n-C16:1) <=> AMP + Hexadecenoyl-CoA (n-C16:1CoA) + Diphosphate  (cytosol)
   Genes: WP_017780235.1 or F879_RS0109525 or WP_017780547.1 or F879_RS0115435 or F879_RS0117970 or F879_RS0105505 or WP_017778991.1 or F879_RS0106585 or F879_RS0113335
   MetaNetX MNXR99156

9. C180 Fatty Acid Activation (FACOAL180i), EC 6.2.1.3
   ATP + CoA + octadecanoate (n-C18:0) => AMP + Diphosphate + Stearoyl-CoA (n-C18:0CoA)  (cytosol)
   Genes: F879_RS0115435 or F879_RS0109525 or WP_017780547.1 or WP_017780235.1 or F879_RS0113335 or F879_RS0106585 or WP_017778991.1 or F879_RS0105505 or F879_RS0117970

10. C181 Fatty Acid Activation (FACOAL181i), EC 6.2.1.3
   ATP + CoA + octadecenoate (n-C18:1) => AMP + Octadecenoyl-CoA (n-C18:1CoA) + Diphosphate  (cytosol)
   Genes: F879_RS0115435 or WP_017780235.1 or F879_RS0109525 or WP_017780547.1 or WP_017778991.1 or F879_RS0113335 or F879_RS0106585 or F879_RS0105505 or F879_RS0117970

11. fatty-acid--CoA ligase (ANTEISO15) (FACOALAI15), EC 6.2.1.3
   ATP + CoA + Fatty acid (Anteiso-C15:0) <=> fa4coa,Anteiso-C15:0 CoA Anteisopentadecanoyl-CoA + AMP + Diphosphate  (cytosol)
   Genes: F879_RS0117970 or F879_RS0113335 or F879_RS0106585 or WP_017778991.1 or F879_RS0105505 or F879_RS0115435 or F879_RS0109525 or WP_017780547.1 or WP_017780235.1
   MetaNetX MNXR27602

12. fatty-acid--CoA ligase (ANTEISO17) (FACOALAI17), EC 6.2.1.3
   ATP + CoA + Fatty acid (Anteiso-C17:0) <=> fa12coa,Anteiso-C17:0 CoA Anteisoheptadecanoyl-CoA + AMP + Diphosphate  (cytosol)
   Genes: F879_RS0105505 or F879_RS0106585 or F879_RS0113335 or WP_017778991.1 or F879_RS0117970 or WP_017780547.1 or F879_RS0109525 or WP_017780235.1 or F879_RS0115435
   MetaNetX MNXR27605

13. fatty-acid--CoA ligase (ISO14) (FACOALI14), EC 6.2.1.3
   ATP + CoA + Fatty acid (Iso-C14:0) <=> AMP + fa1coa,Iso-C14:0 CoA Isotetradecanoyl-CoA + Diphosphate  (cytosol)
   Genes: F879_RS0115435 or WP_017780235.1 or WP_017780547.1 or F879_RS0109525 or WP_017778991.1 or F879_RS0113335 or F879_RS0106585 or F879_RS0105505 or F879_RS0117970
   MetaNetX MNXR27601

14. fatty-acid--CoA ligase (ISO15) (FACOALI15), EC 6.2.1.3
   ATP + CoA + Fatty acid (Iso-C15:0) <=> AMP + fa3coa,Iso-C15:0 CoA Isopentadecanoyl-CoA + Diphosphate  (cytosol)
   Genes: F879_RS0117970 or F879_RS0106585 or F879_RS0113335 or WP_017778991.1 or F879_RS0105505 or F879_RS0115435 or WP_017780547.1 or F879_RS0109525 or WP_017780235.1
   MetaNetX MNXR27603

15. fatty-acid--CoA ligase (ISO16) (FACOALI16), EC 6.2.1.3
   ATP + CoA + Fatty acid (iso-C16:0) <=> AMP + fa6coa,Iso-C16:0 CoA Isohexadecanoyl-CoA + Diphosphate  (cytosol)
   Genes: WP_017778991.1 or F879_RS0106585 or F879_RS0113335 or F879_RS0105505 or F879_RS0117970 or F879_RS0115435 or WP_017780235.1 or WP_017780547.1 or F879_RS0109525
   MetaNetX MNXR27604

16. fatty-acid--CoA ligase (ISO17) (FACOALI17), EC 6.2.1.3
   ATP + CoA + Fatty acid (Iso-C17:0) <=> AMP + fa11coa, Iso-C17:0 CoA Isoheptadecanoyl-CoA + Diphosphate  (cytosol)
   Genes: F879_RS0115435 or F879_RS0109525 or WP_017780547.1 or WP_017780235.1 or F879_RS0106585 or F879_RS0113335 or WP_017778991.1 or F879_RS0105505 or F879_RS0117970
   MetaNetX MNXR27606

17. 3-hydroxyacyl-CoA dehydrogenase (acetoacetyl-CoA) (HACD1), EC 1.1.1.35
   Acetoacetyl-CoA + H+ + NADH <=> (S)-3-hydroxybutanoyl-CoA(4-) + NAD+  (cytosol)
   Genes: (unknown gene and (F879_RS0118445 or F879_RS0121510)) or (F879_RS0118445 or F879_RS0121510)
   MetaNetX MNXR2899

18. 3-hydroxyacyl-CoA dehydrogenase (3-oxohexanoyl-CoA) (HACD2), EC 1.1.1.35
   3-Oxohexanoyl-CoA + H+ + NADH <=> (S)-3-Hydroxyhexanoyl-CoA + NAD+  (cytosol)
   Genes: (unknown gene and (F879_RS0118445 or F879_RS0121510)) or (F879_RS0121510 or F879_RS0118445)
   MetaNetX MNXR2901

19. 3-hydroxyacyl-CoA dehydrogenase (3-oxooctanoyl-CoA) (HACD3), EC 1.1.1.35
   3-Oxooctanoyl-CoA + H+ + NADH <=> (S)-3-Hydroxyoctanoyl-CoA + NAD+  (cytosol)
   Genes: ((F879_RS0118445 or F879_RS0121510) and unknown gene) or (F879_RS0118445 or F879_RS0121510)
   MetaNetX MNXR2902

20. 3-hydroxyacyl-CoA dehydratase (3-hydroxyoctanoyl-CoA) (ECOAH3), EC 4.2.1.17
   (S)-3-Hydroxyoctanoyl-CoA <=> H2O + trans-Oct-2-enoyl-CoA  (cytosol)
   Genes: F879_RS0118445 or F879_RS0121510 or WP_026141442.1 or F879_RS0110710 or WP_017780192.1 or F879_RS0117305 or F879_RS0110785 or WP_017779678.1 or WP_017779666.1
   MetaNetX MNXR1867

21. acyl-CoA dehydrogenase (octanoyl-CoA), reversed (ACOAD3rev), EC 1.3.8.7, 1.3.8.8
   H+ + NADH + trans-Oct-2-enoyl-CoA => NAD+ + Octanoyl-CoA (n-C8:0CoA)  (cytosol)
   Genes: F879_RS0107565 or F879_RS0115210
   MetaNetX MNXR415

22. 3-hydroxyacyl-CoA dehydrogenase (3-oxodecanoyl-CoA) (HACD4), EC 1.1.1.35
   3-Oxodecanoyl-CoA + H+ + NADH <=> (S)-3-Hydroxydecanoyl-CoA + NAD+  (cytosol)
   Genes: ((F879_RS0118445 or F879_RS0121510) and unknown gene) or (F879_RS0121510 or F879_RS0118445)
   MetaNetX MNXR2903

23. 3-hydroxyacyl-CoA dehydratase (3-hydroxydecanoyl-CoA) (ECOAH4), EC 4.2.1.17
   (S)-3-Hydroxydecanoyl-CoA <=> trans-Dec-2-enoyl-CoA + H2O  (cytosol)
   Genes: F879_RS0110785 or WP_017779678.1 or WP_017779666.1 or F879_RS0118445 or F879_RS0121510 or WP_026141442.1 or WP_017780192.1 or F879_RS0110710 or F879_RS0117305
   MetaNetX MNXR1868

24. acyl-CoA dehydrogenase (decanoyl-CoA), reversed (ACOAD4rev), EC 1.3.8.7, 1.3.8.8
   trans-Dec-2-enoyl-CoA + H+ + NADH => Decanoyl-CoA (n-C10:0CoA) + NAD+  (cytosol)
   Genes: F879_RS0107565 or F879_RS0115210
   MetaNetX MNXR417

25. 3-hydroxyacyl-CoA dehydrogenase (3-oxododecanoyl-CoA) (HACD5), EC 1.1.1.35
   3-Oxododecanoyl-CoA + H+ + NADH <=> (S)-3-Hydroxydodecanoyl-CoA + NAD+  (cytosol)
   Genes: (unknown gene and (F879_RS0121510 or F879_RS0118445)) or (F879_RS0121510 or F879_RS0118445)
   MetaNetX MNXR2904

26. 3-hydroxyacyl-CoA dehydratase (3-hydroxydodecanoyl-CoA) (ECOAH5), EC 4.2.1.17
   (S)-3-Hydroxydodecanoyl-CoA <=> trans-Dodec-2-enoyl-CoA + H2O  (cytosol)
   Genes: WP_017779678.1 or WP_017779666.1 or F879_RS0110785 or F879_RS0117305 or WP_026141442.1 or F879_RS0121510 or F879_RS0118445 or WP_017780192.1 or F879_RS0110710
   MetaNetX MNXR1869

27. acyl-CoA dehydrogenase (dodecanoyl-CoA), reversed (ACOAD5rev), EC 1.3.8.7, 1.3.8.8
   trans-Dodec-2-enoyl-CoA + H+ + NADH => Dodecanoyl-CoA (n-C12:0CoA) + NAD+  (cytosol)
   Genes: F879_RS0107565 or F879_RS0115210
   MetaNetX MNXR419

28. 3-hydroxyacyl-CoA dehydrogenase (3-oxotetradecanoyl-CoA) (HACD6), EC 1.1.1.35
   3-Oxotetradecanoyl-CoA + H+ + NADH <=> (S)-3-Hydroxytetradecanoyl-CoA + NAD+  (cytosol)
   Genes: (unknown gene and (F879_RS0121510 or F879_RS0118445)) or (F879_RS0121510 or F879_RS0118445)
   MetaNetX MNXR2905

29. 3-hydroxyacyl-CoA dehydratase (3-hydroxytetradecanoyl-CoA) (ECOAH6), EC 4.2.1.17
   (S)-3-Hydroxytetradecanoyl-CoA <=> H2O + trans-Tetradec-2-enoyl-CoA  (cytosol)
   Genes: WP_017779678.1 or WP_017779666.1 or F879_RS0110785 or F879_RS0117305 or F879_RS0121510 or WP_026141442.1 or F879_RS0118445 or WP_017780192.1 or F879_RS0110710
   MetaNetX MNXR1870

30. acyl-CoA dehydrogenase (tetradecanoyl-CoA), reversed (ACOAD6rev), EC 1.3.8.7, 1.3.8.8
   H+ + NADH + trans-Tetradec-2-enoyl-CoA => NAD+ + Tetradecanoyl-CoA (n-C14:0CoA)  (cytosol)
   Genes: F879_RS0115210 or F879_RS0107565
   MetaNetX MNXR421

31. 3-hydroxyacyl-CoA dehydrogenase (3-oxohexadecanoyl-CoA) (HACD7), EC 1.1.1.35
   3-oxopalmitoyl-CoA(4-) + H+ + NADH <=> (S)-3-Hydroxyhexadecanoyl-CoA + NAD+  (cytosol)
   Genes: (unknown gene and (F879_RS0118445 or F879_RS0121510)) or (F879_RS0121510 or F879_RS0118445)
   MetaNetX MNXR2906

32. 3-hydroxyacyl-CoA dehydratase (3-hydroxyhexadecanoyl-CoA) (ECOAH7), EC 4.2.1.17
   (S)-3-Hydroxyhexadecanoyl-CoA <=> H2O + trans-Hexadec-2-enoyl-CoA  (cytosol)
   Genes: WP_017779678.1 or WP_017779666.1 or F879_RS0110785 or F879_RS0117305 or F879_RS0110710 or WP_017780192.1 or F879_RS0121510 or WP_026141442.1 or F879_RS0118445
   MetaNetX MNXR1871

33. acyl-CoA dehydrogenase (hexadecanoyl-CoA), irreversible (ACOAD7i), EC 1.3.8.7, 1.3.8.8
   H+ + trans-Hexadec-2-enoyl-CoA + NADH => NAD+ + Palmitoyl-CoA (n-C16:0CoA)  (cytosol)
   Genes: F879_RS0107565 or F879_RS0115210
   MetaNetX MNXR423

34. 3-hydroxyadipyl-CoA dehydrogenase (NADH) (HADPCOADH3), EC 1.1.1.35
   (3S)-3-Hydroxyadipyl-CoA + NAD+ => H+ + NADH + 3-Oxoadipyl-CoA  (cytosol)
   Genes: ((F879_RS0121510 or F879_RS0118445) and unknown gene) or (F879_RS0118445 or F879_RS0121510)
   MetaNetX MNXR60328

35. Palmitoyl Coenzyme A Hydrolase (RE0578C)
   docosanoylcoa + H2O <=> CoA + Behenic acid + H+  (cytosol)
   Genes: F879_RS0102805 or WP_017778649.1
   MetaNetX MNXR103463

36. Palmitoyl Coenzyme A Hydrolase (RE0579C), EC 3.1.2.2
   H2O + tetracosanoyl-CoA (n-C24:0CoA) <=> CoA + H+ + lignocerate  (cytosol)
   Genes: WP_017778649.1 or F879_RS0102805

37. RE3237 (RE3237C)
   H2O + nervonyl coenzyme A <=> CoA + H+ + nervonate  (cytosol)
   Genes: WP_017778649.1 or F879_RS0102805
   MetaNetX MNXR103843

38. RE3238 (RE3238C)
   11-cis-eicosenoyl-CoA + H2O <=> Eicosenoic acid + CoA + H+  (cytosol)
   Genes: F879_RS0102805 or WP_017778649.1
   MetaNetX MNXR103844

39. RE3239 (RE3239C)
   cis-13-docosenoyl-CoA + H2O <=> CoA + docosenoic acid (C22:1) + H+  (cytosol)
   Genes: F879_RS0102805 or WP_017778649.1
   MetaNetX MNXR103845

40. 3-hydroxyacyl-[acyl-carrier-protein] dehydratase (n-C10:0) (3HAD100), EC 4.2.1.59
   (R)-3-Hydroxydecanoyl-[acyl-carrier protein] => H2O + trans-Dec-2-enoyl-[acyl-carrier protein]  (cytosol)
   MetaNetX MNXR68167

41. enoyl-[acyl-carrier-protein] reductase (NADH) (n-C10:0) (EAR100x), EC 1.3.1.9
   H+ + NADH + trans-Dec-2-enoyl-[acyl-carrier protein] => Decanoyl-ACP (n-C10:0ACP) + NAD+  (cytosol)
   MetaNetX MNXR68768

42. 3-oxoacyl-[acyl-carrier-protein] synthase (n-C12:0) (3OAS120), EC 2.3.1.41
   Decanoyl-ACP (n-C10:0ACP) + H+ + Malonyl-[acyl-carrier protein] => 3-Oxododecanoyl-[acyl-carrier protein] + acyl carrier protein + CO2  (cytosol)
   Genes: ((F879_RS0107060 or F879_RS0105715) and F879_RS0105735) or F879_RS0113240 or WP_017780387.1
   MetaNetX MNXR81381

43. 3-oxoacyl-[acyl-carrier-protein] reductase (n-C12:0) (3OAR120), EC 1.1.1.100
   3-Oxododecanoyl-[acyl-carrier protein] + H+ + NADPH <=> (R)-3-Hydroxydodecanoyl-[acyl-carrier protein] + NADP+  (cytosol)
   Genes: F879_RS0105850 or F879_RS0115525 or F879_RS0109520 or F879_RS0105725
   MetaNetX MNXR68184

44. 3-hydroxyacyl-[acyl-carrier-protein] dehydratase (n-C12:0) (3HAD120), EC 4.2.1.59
   (R)-3-Hydroxydodecanoyl-[acyl-carrier protein] => H2O + trans-Dodec-2-enoyl-[acyl-carrier protein]  (cytosol)
   MetaNetX MNXR68168

45. enoyl-[acyl-carrier-protein] reductase (NADH) (n-C12:0) (EAR120x), EC 1.3.1.9
   H+ + NADH + trans-Dodec-2-enoyl-[acyl-carrier protein] => Dodecanoyl-ACP (n-C12:0ACP) + NAD+  (cytosol)
   MetaNetX MNXR68770

46. 3-oxoacyl-[acyl-carrier-protein] synthase (n-C14:0) (3OAS140), EC 2.3.1.41
   Dodecanoyl-ACP (n-C12:0ACP) + H+ + Malonyl-[acyl-carrier protein] => 3-Oxotetradecanoyl-[acyl-carrier protein] + acyl carrier protein + CO2  (cytosol)
   Genes: (F879_RS0105735 and (F879_RS0105715 or F879_RS0107060)) or F879_RS0113240 or WP_017780387.1
   MetaNetX MNXR81382

47. 3-oxoacyl-[acyl-carrier-protein] reductase (n-C14:0) (3OAR140), EC 1.1.1.100
   3-Oxotetradecanoyl-[acyl-carrier protein] + H+ + NADPH <=> (R)-3-Hydroxytetradecanoyl-[acyl-carrier protein] + NADP+  (cytosol)
   Genes: F879_RS0109520 or F879_RS0115525 or F879_RS0105725 or F879_RS0105850
   MetaNetX MNXR68185

48. 3-hydroxyacyl-[acyl-carrier-protein] dehydratase (n-C14:0) (3HAD140), EC 4.2.1.59
   (R)-3-Hydroxytetradecanoyl-[acyl-carrier protein] => H2O + trans-Tetradec-2-enoyl-[acyl-carrier protein]  (cytosol)
   MetaNetX MNXR68170

49. enoyl-[acyl-carrier-protein] reductase (NADH) (n-C14:0) (EAR140x), EC 1.3.1.9
   H+ + NADH + trans-Tetradec-2-enoyl-[acyl-carrier protein] => Myristoyl-ACP (n-C14:0ACP) + NAD+  (cytosol)
   MetaNetX MNXR68773

50. 3-oxoacyl-[acyl-carrier-protein] synthase (n-C16:0) (3OAS160), EC 2.3.1.41
   H+ + Malonyl-[acyl-carrier protein] + Myristoyl-ACP (n-C14:0ACP) => 3-Oxohexadecanoyl-[acyl-carrier protein] + acyl carrier protein + CO2  (cytosol)
   Genes: (F879_RS0105735 and (F879_RS0107060 or F879_RS0105715)) or F879_RS0113240 or WP_017780387.1
   MetaNetX MNXR81383

51. 3-oxoacyl-[acyl-carrier-protein] reductase (n-C16:0) (3OAR160), EC 1.1.1.100
   3-Oxohexadecanoyl-[acyl-carrier protein] + H+ + NADPH <=> R-3-hydroxypalmitoyl-[acyl-carrier protein] + NADP+  (cytosol)
   Genes: F879_RS0105725 or F879_RS0109520 or F879_RS0115525 or F879_RS0105850
   MetaNetX MNXR68186

52. Fatty-acyl-ACP synthase (n-C14:0ACP), reversed (FAS140ACPrev)
   acyl carrier protein + CO2 + H2O + Myristoyl-ACP (n-C14:0ACP) + 2 NADP+ => Dodecanoyl-ACP (n-C12:0ACP) + 3 H+ + Malonyl-[acyl-carrier protein] + 2 NADPH  (cytosol)
   MetaNetX MNXR55397

53. 3-oxoacyl-[acyl-carrier-protein] synthase (n-C10:0) (3OAS100), EC 2.3.1.41
   H+ + Malonyl-[acyl-carrier protein] + Octanoyl-ACP (n-C8:0ACP) => 3-Oxodecanoyl-[acyl-carrier protein] + acyl carrier protein + CO2  (cytosol)
   Genes: (F879_RS0105735 and (F879_RS0105715 or F879_RS0107060)) or F879_RS0113240 or WP_017780387.1
   MetaNetX MNXR81380

54. 3-oxoacyl-[acyl-carrier-protein] reductase (n-C10:0) (3OAR100), EC 1.1.1.100
   3-Oxodecanoyl-[acyl-carrier protein] + H+ + NADPH <=> (R)-3-Hydroxydecanoyl-[acyl-carrier protein] + NADP+  (cytosol)
   Genes: F879_RS0109520 or F879_RS0115525 or F879_RS0105725 or F879_RS0105850
   MetaNetX MNXR68183

55. 10-methyl-undecanoyl-ACPmalonyl-[acyl-carrier-protein] C-acyltransferase (decarboxylating) (3OAS10M11), EC 2.3.1.41
   10-methyl-undecanoyl-ACP + H+ + Malonyl-[acyl-carrier protein] => 12-methyl-3-oxo-tridecanoyl-ACP + acyl carrier protein + CO2  (cytosol)
   Genes: (F879_RS0105715 or F879_RS0107060) and F879_RS0105735
   MetaNetX MNXR47572

56. 12-methyl-3-oxo-tridecanoyl-ACPNADP+ oxidoreductase (3OAR12M13), EC 1.1.1.100
   12-methyl-3-oxo-tridecanoyl-ACP + H+ + NADPH <=> 12-methyl-3-hydroxy-tridecanoyl-ACP + NADP+  (cytosol)
   Genes: F879_RS0105850 or F879_RS0105725 or F879_RS0115525 or F879_RS0109520
   MetaNetX MNXR27700

57. 10-methyl-dodecanoyl-ACPmalonyl-[acyl-carrier-protein] C-acyltransferase (decarboxylating) (3OAS10M12), EC 2.3.1.41
   10-methyl-dodecanoyl-ACP + H+ + Malonyl-[acyl-carrier protein] => 12-methyl-3-oxo-tetra-decanoyl-ACP + acyl carrier protein + CO2  (cytosol)
   Genes: F879_RS0105735 and (F879_RS0107060 or F879_RS0105715)
   MetaNetX MNXR47558

58. 12-methyl-3-oxo-tetra-decanoyl-ACPNADP+ oxidoreductase (3OAR12M14), EC 1.1.1.100
   12-methyl-3-oxo-tetra-decanoyl-ACP + H+ + NADPH <=> 12-methyl-3-hydroxy-tetra-decanoyl-ACP + NADP+  (cytosol)
   Genes: F879_RS0109520 or F879_RS0115525 or F879_RS0105725 or F879_RS0105850
   MetaNetX MNXR27650

59. 12-methyl-3-hydroxy-tetra-decanoyl-ACP hydro-lyase (3HAD12M14), EC 4.2.1.59
   12-methyl-3-hydroxy-tetra-decanoyl-ACP => 12-methyl-trans-tetra-dec-2-enoyl-ACP + H2O  (cytosol)
   MetaNetX MNXR27651

60. 12mtmrs2eACP[c][e]:nad[c]P+ oxidoreductase (A-specific) (EAR12M14), EC 1.3.1.10
   12-methyl-trans-tetra-dec-2-enoyl-ACP + H+ + NADPH => 12-methyl-tetra-decanoyl-ACP + NADP+  (cytosol)
   MetaNetX MNXR27652

61. 12-methyl-tetra-decanoyl-ACPmalonyl-[acyl-carrier-protein] C-acyltransferase (decarboxylating) (3OAS12M14), EC 2.3.1.41
   12-methyl-tetra-decanoyl-ACP + H+ + Malonyl-[acyl-carrier protein] => 14-methyl-3-oxo-hexa-decanoyl-ACP + acyl carrier protein + CO2  (cytosol)
   Genes: (F879_RS0107060 or F879_RS0105715) and F879_RS0105735
   MetaNetX MNXR47559

62. 14-methyl-3-oxo-hexa-decanoyl-ACPNADP+ oxidoreductase (3OAR14M16), EC 1.1.1.100
   14-methyl-3-oxo-hexa-decanoyl-ACP + H+ + NADPH <=> 14-methyl-3-hydroxy-hexa-decanoyl-ACP + NADP+  (cytosol)
   Genes: F879_RS0105850 or F879_RS0105725 or F879_RS0109520 or F879_RS0115525
   MetaNetX MNXR27654

63. 14-methyl-3-hydroxy-hexa-decanoyl-ACP hydro-lyase (3HAD14M16), EC 4.2.1.59
   14-methyl-3-hydroxy-hexa-decanoyl-ACP => 14-methyl-trans-hexa-dec-2-enoyl-ACP + H2O  (cytosol)
   MetaNetX MNXR27655

64. 14mtpalm2eACP[c][e]:nad[c]P+ oxidoreductase (A-specific) (EAR14M16), EC 1.3.1.10
   14-methyl-trans-hexa-dec-2-enoyl-ACP + H+ + NADPH => 14-methyl-hexa-decanoyl-ACP + NADP+  (cytosol)
   MetaNetX MNXR27656

65. 11-methyl-dodecanoyl-ACPmalonyl-[acyl-carrier-protein] C-acyltransferase (decarboxylating) (3OAS11M12), EC 2.3.1.41
   11-methyl-dodecanoyl-ACP + H+ + Malonyl-[acyl-carrier protein] => 13-methyl-3-oxo-tetra-decanoyl-ACP + acyl carrier protein + CO2  (cytosol)
   Genes: F879_RS0105735 and (F879_RS0107060 or F879_RS0105715)
   MetaNetX MNXR47565

66. 13-methyl-3-oxo-tetra-decanoyl-ACPNADP+ oxidoreductase (3OAR13M14), EC 1.1.1.100
   13-methyl-3-oxo-tetra-decanoyl-ACP + H+ + NADPH <=> 13-methyl-3-hydroxy-tetra-decanoyl-ACP + NADP+  (cytosol)
   Genes: F879_RS0105850 or F879_RS0105725 or F879_RS0115525 or F879_RS0109520
   MetaNetX MNXR27675

67. 13-methyl-3-hydroxy-tetra-decanoyl-ACP hydro-lyase (3HAD13M14), EC 4.2.1.59
   13-methyl-3-hydroxy-tetra-decanoyl-ACP => 13-methyl-trans-tetra-dec-2-enoyl-ACP + H2O  (cytosol)
   MetaNetX MNXR27676

68. 13mtmrs2eACP[c][e]:nad[c]P+ oxidoreductase (A-specific) (EAR13M14), EC 1.3.1.10
   13-methyl-trans-tetra-dec-2-enoyl-ACP + H+ + NADPH => 13-methyl-tetra-decanoyl-ACP + NADP+  (cytosol)
   MetaNetX MNXR27677

69. 13-methyl-tetra-decanoyl-ACPmalonyl-[acyl-carrier-protein] C-acyltransferase (decarboxylating) (3OAS13M14), EC 2.3.1.41
   13-methyl-tetra-decanoyl-ACP + H+ + Malonyl-[acyl-carrier protein] => 15-methyl-3-oxo-hexa-decanoyl-ACP + acyl carrier protein + CO2  (cytosol)
   Genes: (F879_RS0105715 or F879_RS0107060) and F879_RS0105735
   MetaNetX MNXR47566

70. 15-methyl-3-oxo-hexa-decanoyl-ACPNADP+ oxidoreductase (3OAR15M16), EC 1.1.1.100
   15-methyl-3-oxo-hexa-decanoyl-ACP + H+ + NADPH <=> 15-methyl-3-hydroxy-hexa-decanoyl-ACP + NADP+  (cytosol)
   Genes: F879_RS0105850 or F879_RS0115525 or F879_RS0109520 or F879_RS0105725
   MetaNetX MNXR27679

71. 15-methyl-3-hydroxy-hexa-decanoyl-ACP hydro-lyase (3HAD15M16), EC 4.2.1.59
   15-methyl-3-hydroxy-hexa-decanoyl-ACP => 15-methyl-trans-hexa-dec-2-enoyl-ACP + H2O  (cytosol)
   MetaNetX MNXR27680

72. 15mtpalm2eACP[c][e]:nad[c]P+ oxidoreductase (A-specific) (EAR15M16), EC 1.3.1.10
   15-methyl-trans-hexa-dec-2-enoyl-ACP + H+ + NADPH => 15-methyl-hexa-decanoyl-ACP + NADP+  (cytosol)
   MetaNetX MNXR27681

73. 12-methyl-tridecanoyl-ACPmalonyl-[acyl-carrier-protein] C-acyltransferase (decarboxylating) (3OAS12M13), EC 2.3.1.41
   12-methyl-tridecanoyl-ACP + H+ + Malonyl-[acyl-carrier protein] => 14-methyl-3-oxo-pentadecanoyl-ACP + acyl carrier protein + CO2  (cytosol)
   Genes: (F879_RS0105715 or F879_RS0107060) and F879_RS0105735
   MetaNetX MNXR47573

74. 14-methyl-3-oxo-pentadecanoyl-ACPNADP+ oxidoreductase (3OAR14M15), EC 1.1.1.100
   14-methyl-3-oxo-pentadecanoyl-ACP + H+ + NADPH <=> 14-methyl-3-hydroxy-pentadecanoyl-ACP + NADP+  (cytosol)
   Genes: F879_RS0109520 or F879_RS0115525 or F879_RS0105725 or F879_RS0105850
   MetaNetX MNXR27704

75. 3-oxoacyl-[acyl-carrier-protein] synthase (n-C18:0) (3OAS180), EC 2.3.1.41
   H+ + Malonyl-[acyl-carrier protein] + Palmitoyl-ACP (n-C16:0ACP) => 3-Oxooctadecanoyl-[acyl-carrier protein] + acyl carrier protein + CO2  (cytosol)
   Genes: F879_RS0105735 and (F879_RS0107060 or F879_RS0105715)
   MetaNetX MNXR79893

76. 3-oxoacyl-[acyl-carrier-protein] reductase (n-C18:0) (3OAR180), EC 1.1.1.100
   3-Oxooctadecanoyl-[acyl-carrier protein] + H+ + NADPH <=> (R)-3-Hydroxyoctadecanoyl-[acyl-carrier protein] + NADP+  (cytosol)
   Genes: F879_RS0115525 or F879_RS0109520 or F879_RS0105725 or F879_RS0105850
   MetaNetX MNXR27735

77. 3-hydroxyacyl-[acyl-carrier-protein] dehydratase (n-C18:0) (3HAD180), EC 4.2.1.59
   (R)-3-Hydroxyoctadecanoyl-[acyl-carrier protein] => H2O + trans-octadec-2-enoyl-[acyl-carrier protein]  (cytosol)
   MetaNetX MNXR27736

78. enoyl-[acyl-carrier-protein] reductase (NADH) (n-C18:0) (EAR180x), EC 1.3.1.9
   H+ + NADH + trans-octadec-2-enoyl-[acyl-carrier protein] => NAD+ + Octadecanoyl-ACP (n-C18:0ACP)  (cytosol)
   MetaNetX MNXR27738

79. 2-methylpropionyl-ACPmalonyl-[acyl-carrier-protein] C-acyltransferase (decarboxylating) (3OAS2M3), EC 2.3.1.41
   2-methylpropionyl-ACP,isobutyryl-ACP + H+ + Malonyl-[acyl-carrier protein] => 4-methyl-3-oxo-pentanoyl-ACP + acyl carrier protein + CO2  (cytosol)
   Genes: F879_RS0105735 and (F879_RS0105715 or F879_RS0107060)
   MetaNetX MNXR47568

80. 4-methyl-3-oxo-pentanoyl-ACPNADP+ oxidoreductase (3OAR4M5), EC 1.1.1.100
   4-methyl-3-oxo-pentanoyl-ACP + H+ + NADPH <=> 4-methyl-3-hydroxy-pentanoyl-ACP + NADP+  (cytosol)
   Genes: F879_RS0109520 or F879_RS0115525 or F879_RS0105725 or F879_RS0105850
   MetaNetX MNXR27684

81. 3-methylbutanoyl-ACPmalonyl-[acyl-carrier-protein] C-acyltransferase (decarboxylating) (3OAS3M4), EC 2.3.1.41
   3-methylbutanoyl-ACP,isovaleryl-ACP + H+ + Malonyl-[acyl-carrier protein] => 5-methyl-3-oxo-hexanoyl-ACP + acyl carrier protein + CO2  (cytosol)
   Genes: (F879_RS0105715 or F879_RS0107060) and F879_RS0105735
   MetaNetX MNXR47561

82. 5-methyl-3-oxo-hexanoyl-ACPNADP+ oxidoreductase (3OAR5M6), EC 1.1.1.100
   5-methyl-3-oxo-hexanoyl-ACP + H+ + NADPH <=> 5-methyl-3-hydroxy-hexanoyl-ACP + NADP+  (cytosol)
   Genes: F879_RS0115525 or F879_RS0109520 or F879_RS0105725 or F879_RS0105850
   MetaNetX MNXR27659

83. 5-methyl-3-hydroxy-hexanoyl-ACP hydro-lyase (3HAD5M6), EC 4.2.1.59
   5-methyl-3-hydroxy-hexanoyl-ACP => 5-methyl-trans-hex-2-enoyl-ACP + H2O  (cytosol)
   MetaNetX MNXR27660

84. 5mthex2eACP[c][e]:nad[c]P+ oxidoreductase (A-specific) (EAR5M6), EC 1.3.1.10
   5-methyl-trans-hex-2-enoyl-ACP + H+ + NADPH => 5-methyl-hexanoyl-ACP + NADP+  (cytosol)
   MetaNetX MNXR27661

85. 5-methyl-hexanoyl-ACPmalonyl-[acyl-carrier-protein] C-acyltransferase (decarboxylating) (3OAS5M6), EC 2.3.1.41
   5-methyl-hexanoyl-ACP + H+ + Malonyl-[acyl-carrier protein] => 7-methyl-3-oxo-octanoyl-ACP + acyl carrier protein + CO2  (cytosol)
   Genes: (F879_RS0105715 or F879_RS0107060) and F879_RS0105735
   MetaNetX MNXR47562

86. 7-methyl-3-oxo-octanoyl-ACPNADP+ oxidoreductase (3OAR7M8), EC 1.1.1.100
   7-methyl-3-oxo-octanoyl-ACP + H+ + NADPH <=> 7-methyl-3-hydroxy-octanoyl-ACP + NADP+  (cytosol)
   Genes: F879_RS0105725 or F879_RS0115525 or F879_RS0109520 or F879_RS0105850
   MetaNetX MNXR27663

87. 7-methyl-3-hydroxy-octanoyl-ACP hydro-lyase (3HAD7M8), EC 4.2.1.59
   7-methyl-3-hydroxy-octanoyl-ACP => 7-methyl-trans-oct-2-enoyl-ACP + H2O  (cytosol)
   MetaNetX MNXR27664

88. 7mtoct2eACP[c][e]:nad[c]P+ oxidoreductase (A-specific) (EAR7M8), EC 1.3.1.10
   7-methyl-trans-oct-2-enoyl-ACP + H+ + NADPH => 7-methyl-octanoyl-ACP + NADP+  (cytosol)
   MetaNetX MNXR27665

89. 7-methyl-octanoyl-ACPmalonyl-[acyl-carrier-protein] C-acyltransferase (decarboxylating) (3OAS7M8), EC 2.3.1.41
   7-methyl-octanoyl-ACP + H+ + Malonyl-[acyl-carrier protein] => 9-methyl-3-oxo-decanoyl-ACP + acyl carrier protein + CO2  (cytosol)
   Genes: (F879_RS0107060 or F879_RS0105715) and F879_RS0105735
   MetaNetX MNXR47563

90. 9-methyl-3-oxo-decanoyl-ACPNADP+ oxidoreductase (3OAR9M10), EC 1.1.1.100
   9-methyl-3-oxo-decanoyl-ACP + H+ + NADPH <=> 9-methyl-3-hydroxy-decanoyl-ACP + NADP+  (cytosol)
   Genes: F879_RS0105850 or F879_RS0105725 or F879_RS0115525 or F879_RS0109520
   MetaNetX MNXR27667

91. 9-methyl-3-hydroxy-decanoyl-ACP hydro-lyase (3HAD9M10), EC 4.2.1.59
   9-methyl-3-hydroxy-decanoyl-ACP => 9-methyl-trans-dec-2-enoyl-ACP + H2O  (cytosol)
   MetaNetX MNXR27668

92. 9-methyl-trans-dec-2-enoyl-ACPNAD+ oxidoreductase (A-specific) (EAR9M10x), EC 1.3.1.9
   9-methyl-trans-dec-2-enoyl-ACP + H+ + NADH => 9-methyl-decanoyl-ACP + NAD+  (cytosol)
   MetaNetX MNXR27715

93. 9-methyl-decanoyl-ACPmalonyl-[acyl-carrier-protein] C-acyltransferase (decarboxylating) (3OAS9M10), EC 2.3.1.41
   9-methyl-decanoyl-ACP + H+ + Malonyl-[acyl-carrier protein] => 11-methyl-3-oxo-dodecanoyl-ACP + acyl carrier protein + CO2  (cytosol)
   Genes: (F879_RS0107060 or F879_RS0105715) and F879_RS0105735
   MetaNetX MNXR47564

94. 11-methyl-3-oxo-dodecanoyl-ACPNADP+ oxidoreductase (3OAR11M12), EC 1.1.1.100
   11-methyl-3-oxo-dodecanoyl-ACP + H+ + NADPH <=> 11-methyl-3-hydroxy-dodecanoyl-ACP + NADP+  (cytosol)
   Genes: F879_RS0115525 or F879_RS0109520 or F879_RS0105725 or F879_RS0105850
   MetaNetX MNXR27671

95. 11-methyl-3-hydroxy-dodecanoyl-ACP hydro-lyase (3HAD11M12), EC 4.2.1.59
   11-methyl-3-hydroxy-dodecanoyl-ACP => 11-methyl-trans-dodec-2-enoyl-ACP + H2O  (cytosol)
   MetaNetX MNXR27672

96. 11-methyl-trans-dodec-2-enoyl-ACPNAD+ oxidoreductase (A-specific) (EAR11M12x), EC 1.3.1.9
   11-methyl-trans-dodec-2-enoyl-ACP + H+ + NADH => 11-methyl-dodecanoyl-ACP + NAD+  (cytosol)
   MetaNetX MNXR27716

97. 4-methyl-3-oxo-hexanoyl-ACPmalonyl-[acyl-carrier-protein] C-acyltransferase (decarboxylating) (3OAS4M3O6), EC 2.3.1.41
   2-methylbutanoyl-ACP,2-methylbutyryl-ACP + H+ + Malonyl-[acyl-carrier protein] => 4-methyl-3-oxo-hexanoyl-ACP + acyl carrier protein + CO2  (cytosol)
   Genes: (F879_RS0105715 or F879_RS0107060) and F879_RS0105735
   MetaNetX MNXR47554

98. 4-methyl-3-oxo-hexanoyl-ACPNADP+ oxidoreductase (3OAR4M6), EC 1.1.1.100
   4-methyl-3-oxo-hexanoyl-ACP + H+ + NADPH <=> 4-methyl-3-hydroxy-hexanoyl-ACP + NADP+  (cytosol)
   Genes: F879_RS0105850 or F879_RS0115525 or F879_RS0109520 or F879_RS0105725
   MetaNetX MNXR27634

99. 4-methyl-3-hydroxy-hexanoyl-ACP hydro-lyase (3HAD4M6), EC 4.2.1.59
   4-methyl-3-hydroxy-hexanoyl-ACP => 4-methyl-trans-hex-2-enoyl-ACP + H2O  (cytosol)
   MetaNetX MNXR27635

100. 4mthex2eACP[c][e]:nad[c]P+ oxidoreductase (A-specific) (EAR4M6), EC 1.3.1.10
   4-methyl-trans-hex-2-enoyl-ACP + H+ + NADPH => 4-methyl-hexanoyl-ACP + NADP+  (cytosol)
   MetaNetX MNXR27636

101. 4-methyl-hexanoyl-ACPmalonyl-[acyl-carrier-protein] C-acyltransferase (decarboxylating) (3OAS4M6), EC 2.3.1.41
   4-methyl-hexanoyl-ACP + H+ + Malonyl-[acyl-carrier protein] => 6-methyl-3-oxo-octanoyl-ACP + acyl carrier protein + CO2  (cytosol)
   Genes: (F879_RS0107060 or F879_RS0105715) and F879_RS0105735
   MetaNetX MNXR47555

102. 6-methyl-3-oxo-octanoyl-ACPNADP+ oxidoreductase (3OAR6M8), EC 1.1.1.100
   6-methyl-3-oxo-octanoyl-ACP + H+ + NADPH <=> 6-methyl-3-hydroxy-octanoyl-ACP + NADP+  (cytosol)
   Genes: F879_RS0109520 or F879_RS0115525 or F879_RS0105725 or F879_RS0105850
   MetaNetX MNXR27638

103. 6-methyl-3-hydroxy-octanoyl-ACP hydro-lyase (3HAD6M8), EC 4.2.1.59
   6-methyl-3-hydroxy-octanoyl-ACP => 6-methyl-trans-oct-2-enoyl-ACP + H2O  (cytosol)
   MetaNetX MNXR27639

104. 6mtoct2eACP[c][e]:nad[c]P+ oxidoreductase (A-specific) (EAR6M8), EC 1.3.1.10
   6-methyl-trans-oct-2-enoyl-ACP + H+ + NADPH => 6-methyl-octanoyl-ACP + NADP+  (cytosol)
   MetaNetX MNXR27640

105. 6-methyl-octanoyl-ACPmalonyl-[acyl-carrier-protein] C-acyltransferase (decarboxylating) (3OAS6M8), EC 2.3.1.41
   6-methyl-octanoyl-ACP + H+ + Malonyl-[acyl-carrier protein] => 8-methyl-3-oxo-decanoyl-ACP + acyl carrier protein + CO2  (cytosol)
   Genes: F879_RS0105735 and (F879_RS0107060 or F879_RS0105715)
   MetaNetX MNXR47556

106. 8-methyl-3-oxo-decanoyl-ACPNADP+ oxidoreductase (3OAR8M10), EC 1.1.1.100
   8-methyl-3-oxo-decanoyl-ACP + H+ + NADPH <=> 8-methyl-3-hydroxy-decanoyl-ACP + NADP+  (cytosol)
   Genes: F879_RS0109520 or F879_RS0115525 or F879_RS0105725 or F879_RS0105850
   MetaNetX MNXR27642

107. 8-methyl-3-hydroxy-decanoyl-ACP hydro-lyase (3HAD8M10), EC 4.2.1.59
   8-methyl-3-hydroxy-decanoyl-ACP => 8-methyl-trans-dec-2-enoyl-ACP + H2O  (cytosol)
   MetaNetX MNXR27643

108. 8-methyl-trans-dec-2-enoyl-ACPNAD+ oxidoreductase (A-specific) (EAR8M10x), EC 1.3.1.9
   8-methyl-trans-dec-2-enoyl-ACP + H+ + NADH => 8-methyl-decanoyl-ACP + NAD+  (cytosol)
   MetaNetX MNXR27709

109. 8-methyl-decanoyl-ACPmalonyl-[acyl-carrier-protein] C-acyltransferase (decarboxylating) (3OAS8M10), EC 2.3.1.41
   8-methyl-decanoyl-ACP + H+ + Malonyl-[acyl-carrier protein] => 10-methyl-3-oxo-dodecanoyl-ACP + acyl carrier protein + CO2  (cytosol)
   Genes: F879_RS0105735 and (F879_RS0107060 or F879_RS0105715)
   MetaNetX MNXR47557

110. 10-methyl-3-oxo-dodecanoyl-ACPNADP+ oxidoreductase (3OAR10M12), EC 1.1.1.100
   10-methyl-3-oxo-dodecanoyl-ACP + H+ + NADPH <=> 10-methyl-3-hydroxy-dodecanoyl-ACP + NADP+  (cytosol)
   Genes: F879_RS0115525 or F879_RS0109520 or F879_RS0105725 or F879_RS0105850
   MetaNetX MNXR27646

111. 10-methyl-3-hydroxy-dodecanoyl-ACP hydro-lyase (3HAD10M12), EC 4.2.1.59
   10-methyl-3-hydroxy-dodecanoyl-ACP => 10-methyl-trans-dodec-2-enoyl-ACP + H2O  (cytosol)
   MetaNetX MNXR27647

112. 10-methyl-trans-dodec-2-enoyl-ACPNAD+ oxidoreductase (A-specific) (EAR10M12x), EC 1.3.1.9
   10-methyl-trans-dodec-2-enoyl-ACP + H+ + NADH => 10-methyl-dodecanoyl-ACP + NAD+  (cytosol)
   MetaNetX MNXR27710

113. 4-methyl-pentanoyl-ACPmalonyl-[acyl-carrier-protein] C-acyltransferase (decarboxylating) (3OAS4M5), EC 2.3.1.41
   4-methyl-pentanoyl-ACP + H+ + Malonyl-[acyl-carrier protein] => 6-methyl-3-oxo-heptanoyl-ACP + acyl carrier protein + CO2  (cytosol)
   Genes: (F879_RS0105715 or F879_RS0107060) and F879_RS0105735
   MetaNetX MNXR47569

114. 6-methyl-3-oxo-heptanoyl-ACPNADP+ oxidoreductase (3OAR6M7), EC 1.1.1.100
   6-methyl-3-oxo-heptanoyl-ACP + H+ + NADPH <=> 6-methyl-3-hydroxy-heptanoyl-ACP + NADP+  (cytosol)
   Genes: F879_RS0105850 or F879_RS0105725 or F879_RS0109520 or F879_RS0115525
   MetaNetX MNXR27688

115. 3-oxoacyl-[acyl-carrier-protein] synthase (n-C6:0) (3OAS60), EC 2.3.1.41
   Butyryl-ACP (n-C4:0ACP) + H+ + Malonyl-[acyl-carrier protein] => 3-Oxohexanoyl-[acyl-carrier protein] + acyl carrier protein + CO2  (cytosol)
   Genes: (F879_RS0105735 and (F879_RS0105715 or F879_RS0107060)) or F879_RS0113240 or WP_017780387.1
   MetaNetX MNXR81385

116. 3-oxoacyl-[acyl-carrier-protein] reductase (n-C6:0) (3OAR60), EC 1.1.1.100
   3-Oxohexanoyl-[acyl-carrier protein] + H+ + NADPH <=> (R)-3-Hydroxyhexanoyl-[acyl-carrier protein] + NADP+  (cytosol)
   Genes: F879_RS0105850 or F879_RS0115525 or F879_RS0109520 or F879_RS0105725
   MetaNetX MNXR68190

117. 3-hydroxyacyl-[acyl-carrier-protein] dehydratase (n-C6:0) (3HAD60), EC 4.2.1.59
   (R)-3-Hydroxyhexanoyl-[acyl-carrier protein] => H2O + trans-Hex-2-enoyl-[acyl-carrier protein]  (cytosol)
   MetaNetX MNXR68177

118. enoyl-[acyl-carrier-protein] reductase (NADH) (n-C6:0) (EAR60x), EC 1.3.1.9
   H+ + NADH + trans-Hex-2-enoyl-[acyl-carrier protein] => Hexanoyl-ACP (n-C6:0ACP) + NAD+  (cytosol)
   MetaNetX MNXR68780

119. 3-oxoacyl-[acyl-carrier-protein] synthase (n-C8:0) (3OAS80), EC 2.3.1.41
   H+ + Hexanoyl-ACP (n-C6:0ACP) + Malonyl-[acyl-carrier protein] => 3-Oxooctanoyl-[acyl-carrier protein] + acyl carrier protein + CO2  (cytosol)
   Genes: (F879_RS0105735 and (F879_RS0105715 or F879_RS0107060)) or F879_RS0113240 or WP_017780387.1
   MetaNetX MNXR81386

120. 3-oxoacyl-[acyl-carrier-protein] reductase (n-C8:0) (3OAR80), EC 1.1.1.100
   3-Oxooctanoyl-[acyl-carrier protein] + H+ + NADPH <=> (R)-3-Hydroxyoctanoyl-[acyl-carrier protein] + NADP+  (cytosol)
   Genes: F879_RS0105850 or F879_RS0115525 or F879_RS0109520 or F879_RS0105725
   MetaNetX MNXR68191

121. 3-hydroxyacyl-[acyl-carrier-protein] dehydratase (n-C8:0) (3HAD80), EC 4.2.1.59
   (R)-3-Hydroxyoctanoyl-[acyl-carrier protein] => H2O + trans-Oct-2-enoyl-[acyl-carrier protein]  (cytosol)
   MetaNetX MNXR68178

122. enoyl-[acyl-carrier-protein] reductase (NADH) (n-C8:0) (EAR80x), EC 1.3.1.9
   H+ + NADH + trans-Oct-2-enoyl-[acyl-carrier protein] => NAD+ + Octanoyl-ACP (n-C8:0ACP)  (cytosol)
   MetaNetX MNXR68782

123. 6-methyl-heptanoyl-ACPmalonyl-[acyl-carrier-protein] C-acyltransferase (decarboxylating) (3OAS6M7), EC 2.3.1.41
   6-methyl-heptanoyl-ACP + H+ + Malonyl-[acyl-carrier protein] => 8-methyl-3-oxo-nonanoyl-ACP + acyl carrier protein + CO2  (cytosol)
   Genes: F879_RS0105735 and (F879_RS0107060 or F879_RS0105715)
   MetaNetX MNXR47570

124. 8-methyl-3-oxo-nonanoyl-ACPNADP+ oxidoreductase (3OAR8M9), EC 1.1.1.100
   8-methyl-3-oxo-nonanoyl-ACP + H+ + NADPH <=> 8-methyl-3-hydroxy-nonanoyl-ACP + NADP+  (cytosol)
   Genes: F879_RS0105850 or F879_RS0115525 or F879_RS0109520 or F879_RS0105725
   MetaNetX MNXR27692

125. 8-methyl-nonanoyl-ACPmalonyl-[acyl-carrier-protein] C-acyltransferase (decarboxylating) (3OAS8M9), EC 2.3.1.41
   8-methyl-nonanoyl-ACP + H+ + Malonyl-[acyl-carrier protein] => 10-methyl-3-oxo-undecanoyl-ACP + acyl carrier protein + CO2  (cytosol)
   Genes: (F879_RS0107060 or F879_RS0105715) and F879_RS0105735
   MetaNetX MNXR47571

126. 10-methyl-3-oxo-undecanoyl-ACPNADP+ oxidoreductase (3OAR10M11), EC 1.1.1.100
   10-methyl-3-oxo-undecanoyl-ACP + H+ + NADPH <=> 10-methyl-3-hydroxy-undecanoyl-ACP + NADP+  (cytosol)
   Genes: F879_RS0105850 or F879_RS0109520 or F879_RS0115525 or F879_RS0105725
   MetaNetX MNXR27696

127. beta-ketoacyl-ACP synthase (KAS14), EC 2.3.1.41
   Acetyl-ACP + H+ + Malonyl-[acyl-carrier protein] => acyl carrier protein + Acetoacetyl-ACP + CO2  (cytosol)
   Genes: (F879_RS0105735 and (F879_RS0105715 or F879_RS0107060)) or F879_RS0113240 or WP_017780387.1
   MetaNetX MNXR83172

128. 3-oxoacyl-[acyl-carrier-protein] reductase (n-C4:0) (3OAR40), EC 1.1.1.100
   Acetoacetyl-ACP + H+ + NADPH <=> (3R)-3-Hydroxyacyl-[acyl-carrier protein] + NADP+  (cytosol)
   Genes: F879_RS0105850 or F879_RS0109520 or F879_RS0115525 or F879_RS0105725
   MetaNetX MNXR74285

129. 3-hydroxyacyl-[acyl-carrier-protein] dehydratase (n-C4:0) (3HAD40), EC 4.2.1.59
   (3R)-3-Hydroxyacyl-[acyl-carrier protein] => But-2-enoyl-[acyl-carrier protein] + H2O  (cytosol)
   MetaNetX MNXR71008

130. enoyl-[acyl-carrier-protein] reductase (NADH) (n-C4:0) (EAR40x), EC 1.3.1.9
   But-2-enoyl-[acyl-carrier protein] + H+ + NADH => Butyryl-ACP (n-C4:0ACP) + NAD+  (cytosol)

Genes: F879_RS0109520, F879_RS0115525, F879_RS0105725, F879_RS0105850, F879_RS0105735, F879_RS0105715, F879_RS0107060, F879_RS0113240, WP_017780387.1, F879_RS0107565, F879_RS0115210, F879_RS0117305, WP_017780192.1, F879_RS0110710, F879_RS0118445, WP_026141442.1, F879_RS0121510, WP_017779678.1, WP_017779666.1, F879_RS0110785, F879_RS0115130, F879_RS0117970, F879_RS0106585, F879_RS0113335, WP_017778991.1, F879_RS0105505, F879_RS0115435, WP_017780547.1, F879_RS0109525, WP_017780235.1, F879_RS0102805, WP_017778649.1